One subsystem of filtered-Reactions.tbl (DriesClose/Validation-PaRMMoSaHN), a genome-scale metabolic model of an organism or community that the file does not name: 25 reactions and 1 gene.

- H2O + NADP + 2,5-Dioxopentanoate <-> 2 H+ + 2-Oxoglutarate + NADPH in the cytosol. 2,5-dioxopentanoate:NADP+ 5-oxidoreductase (EC 1.2.1.3, 1.1.1.70), encoded by OCPOBL_10960.
- H2O + NAD + Acetaldehyde -> 2 H+ + NADH + Acetate in the cytosol. Acetaldehyde:NAD+ oxidoreductase (EC 1.2.1.3, 1.1.1.70), encoded by OCPOBL_10960.
- 2 H+ + NADH + beta-Alanine <-> H2O + NAD + 3-Aminopropanal in the cytosol. 3-aminopropanal:NAD+ oxidoreductase (EC 1.2.1.3, 1.1.1.70), encoded by OCPOBL_10960.
- H2O + NAD + D-Glyceraldehyde -> 2 H+ + NADH + Glycerate in the cytosol. D-Glyceraldehyde:NAD+ oxidoreductase (EC 1.2.1.3, 1.1.1.70), encoded by OCPOBL_10960.
- H2O + NADP + 4-Aminobutanal -> 2 H+ + NADPH + GABA in the cytosol. 4-Aminobutyraldehyde:NAD+ oxidoreductase (EC 1.2.1.3, 1.1.1.70), encoded by OCPOBL_10960.
- H2O + NAD + 4-Aminobutanal -> 2 H+ + NADH + GABA in the cytosol. 4-aminobutanal:NAD+ 1-oxidoreductase (EC 1.2.1.3, 1.1.1.70), encoded by OCPOBL_10960.
- H2O + NAD + Indoleacetaldehyde <-> 2 H+ + NADH + Indoleacetate in the cytosol. Indole-3-acetaldehyde:NAD+ oxidoreductase (EC 1.2.1.3, 1.1.1.70), encoded by OCPOBL_10960.
- H2O + NAD + 2-Propyn-1-al <-> 2 H+ + NADH + Propynoate in the cytosol. 2-Propyn-1-al:NAD+ oxidoreductase (EC 1.2.1.3, 1.1.1.70), encoded by OCPOBL_10960.
- 2 H2O + NAD + Glucurone -> 3 H+ + NADH + D-Glucarate in the cytosol. D-Glucuronolactone:NAD+ oxidoreductase (EC 1.2.1.3, 1.1.1.70), encoded by OCPOBL_10960.
- H2O + NAD + 4-Trimethylammoniobutanal <-> 2 H+ + NADH + gamma-butyrobetaine in the cytosol. 4-Trimethylammoniobutanal:NAD+ 1-oxidoreductase (EC 1.2.1.3, 1.1.1.70), encoded by OCPOBL_10960.
- H2O + NAD + Protocatechuatealdehyde <-> 2 H+ + NADH + Homoprotocatechuate in the cytosol. 3,4-Dihydroxyphenylacetaldehyde:NAD+ oxidoreductase (EC 1.2.1.3, 1.1.1.70), encoded by OCPOBL_10960.
- H2O + NAD + 3-Oxo-2-methylpropanoate <-> 2 H+ + NADH + Methylmalonate in the cytosol. (S)-Methylmalonate semialdehyde:NAD+ oxidoreductase (EC 1.2.1.3, 1.1.1.70), encoded by OCPOBL_10960.
- H2O + NAD + Imidazole acetaldehyde <-> 2 H+ + NADH + 4-Imidazoleacetate in the cytosol. Imidazole acetaldehyde:NAD+ oxidoreductase (EC 1.2.1.3, 1.1.1.70), encoded by OCPOBL_10960.
- H2O + NAD + 3alpha,7alpha-Dihydroxy-5beta-cholestan-26-al <-> 2 H+ + NADH + 3alpha,7alpha-Dihydroxy-5beta-cholestanate in the cytosol. 3alpha,7alpha-Dihydroxy-5beta-cholestan-26-al:NAD+ oxidoreductase (EC 1.2.1.3, 1.1.1.70), encoded by OCPOBL_10960.
- H2O + NAD + 3,4-Dihydroxymandelaldehyde <-> 2 H+ + NADH + Dihydroxymandelic acid in the cytosol. 3,4-Dihydroxymandelaldehyde:NAD+ oxidoreductase (EC 1.2.1.3, 1.1.1.70), encoded by OCPOBL_10960.
- H2O + NAD + 3-Methoxy-4-hydroxyphenylglycolaldehyde <-> 2 H+ + NADH + Vanillylmandelic acid in the cytosol. 3-Methoxy-4-hydroxyphenylglycolaldehyde:NAD+ oxidoreductase (EC 1.2.1.3, 1.1.1.70), encoded by OCPOBL_10960.
- H2O + NAD + 5-Hydroxyindoleacetaldehyde <-> 2 H+ + NADH + 5-Hydroxyindoleacetate in the cytosol. 5-Hydroxyindoleacetaldehyde:NAD+ oxidoreductase (EC 1.2.1.3, 1.1.1.70), encoded by OCPOBL_10960.
- H2O + NAD + N4-Acetylaminobutanal <-> 2 H+ + NADH + 4-Acetamidobutanoate in the cytosol. N4-Acetylaminobutanal:NAD+ oxidoreductase (EC 1.2.1.3, 1.1.1.70), encoded by OCPOBL_10960.
- H2O + NAD + 2-Chloroethanal <-> 2 H+ + NADH + Chloroacetic acid in the cytosol. Chloroacetaldehyde:NAD+ oxidoreductase (EC 1.2.1.3, 1.1.1.70), encoded by OCPOBL_10960.
- H2O + NAD + Perillaldehyde <-> 2 H+ + NADH + Perillic acid in the cytosol. Aldehyde:NAD+ oxidoreductase (EC 1.2.1.3, 1.1.1.70), encoded by OCPOBL_10960.
- H2O + NAD + octanal <-> 2 H+ + NADH + octanoate in the cytosol. 1-octanal dehydrogenase (NAD+) (EC 1.2.1.3, 1.1.1.70), encoded by OCPOBL_10960.
- H2O + NAD + 1-Octanal <-> 2 H+ + NADH + octanoate in the cytosol. fatty aldehyde dehydrogenase (EC 1.2.1.3, 1.1.1.70), encoded by OCPOBL_10960.
- H2O + NADP + Acetaldehyde -> 2 H+ + NADPH + Acetate in the cytosol. aldehyde dehydrogenase, putative / antiquitin, putative (EC 1.2.1.3, 1.1.1.70), encoded by OCPOBL_10960.
- H2O + NAD + 3-Butyn-1-al <-> 2 H+ + NADH + 3-Butynoate in the cytosol. 3-Butyn-1-al:NAD+ oxidoreductase (EC 1.2.1.3, 1.1.1.70), encoded by OCPOBL_10960.
- H2O + NAD + 2-Oxopropanal -> Pyruvate + 2 H+ + NADH in the cytosol. ALDEHYDE DEHYDROGENASE (EC 1.2.1.3, 1.1.1.70), encoded by OCPOBL_10960.

Subsystem: ethanol degradation III